Lysine biosynthesis in Lentilactobacillus parafarraginis DSM 18390 = JCM 14109
Subsystem of Lactobacillus parafarraginis DSM 18390 = JCM 14109 (Tjmoutinho/Lactobacillus), a genome-scale metabolic model of Lentilactobacillus parafarraginis DSM 18390 = JCM 14109. It holds 7 reactions and 4 genes.
The model file names no subsystems; reactions are grouped by the subsystem or pathway that their identifiers have in BiGG, VMH, KEGG or MetaCyc, so a group may be only a fragment of its pathway.

1. N6-Acetyl-LL-2,6-diaminoheptanedioate amidohydrolase, EC 3.5.1.47
   H2O + N-acetyl-LL-2,6-diaminopimelate <-> Acetate + LL-2,6-Diaminopimelate  (cytosol)
   Genes: 1423786_._4_._peg_._1564

2. LL-2,6-Diaminoheptanedioate 2-epimerase, EC 5.1.1.7
   LL-2,6-Diaminopimelate <-> meso-2,6-Diaminopimelate  (cytosol)
   Genes: 1423786_._4_._peg_._1559

3. meso-2,6-diaminoheptanedioate carboxy-lyase (L-lysine-forming), EC 4.1.1.20
   H+ + meso-2,6-Diaminopimelate <-> CO2 + L-Lysine  (cytosol)
   Genes: 1423786_._4_._peg_._1562

4. UDP-N-acetylmuramoyl-L-alanyl-D-glutamate:(L)-meso-2,6-diaminoheptanedioate gamma-ligase (ADP-forming), EC 6.3.2.13
   ATP + meso-2,6-Diaminopimelate + UDP-N-acetylmuramoyl-L-alanyl-D-glutamate -> ADP + Phosphate + H+ + UDP-N-acetylmuramoyl-L-alanyl-D-gamma-glutamyl-meso-2-6-diaminopimelate  (cytosol)

5. UDP-N-acetylmuramoyl-L-alanyl-D-glutamyl-meso-2,6-diaminoheptanedioate:D-alanyl-D-alanine ligase(ADP-forming), EC 6.3.2.10, 6.3.2.15
   ATP + Ala-Ala + UDP-N-acetylmuramoyl-L-alanyl-D-gamma-glutamyl-meso-2-6-diaminopimelate -> ADP + Phosphate + H+ + UDP-N-acetylmuramoyl-L-alanyl-D-glutamyl-6-carboxy-L-lysyl-D-alanyl- D-alanine  (cytosol)

6. rxn03012, EC 3.5.99.-
   L-2-Amino-6-oxopimelate -> H2O + H+ + tetrahydrodipicolinate  (cytosol)

7. Acetyl-CoA:L-2,3,4,5-tetrahydrodipicolinate N2-acetyltransferase, EC 2.3.1.89
   H2O + Acetyl-CoA + tetrahydrodipicolinate <-> CoA + L-2-Acetamido-6-oxopimelate  (cytosol)
   Genes: 1423786_._4_._peg_._1563

Genes: 1423786_._4_._peg_._1563, 1423786_._4_._peg_._1559, 1423786_._4_._peg_._1564, 1423786_._4_._peg_._1562